GCA_000010425.1 (dienerlab/2026_strain_course): tunicamycin biosynthesis
Organism: an organism or community that the file does not name
30 reactions and 3 genes.

1. NAD+ phosphohydrolase (rxn00076_c0), EC 3.6.1.23, 3.6.1.9
   H2O + NAD -> 2 H+ + AMP + Nicotinamide ribonucleotide  (cytosol)
   Genes: AP009256_1_1045 or AP009256_1_1469

2. Nicotinamide ribonucleotide phosphohydrolase (rxn01670_c0), EC 3.1.3.5
   H2O + Nicotinamide ribonucleotide -> Phosphate + N-Ribosylnicotinamide  (cytosol)
   Genes: AP009256_1_1597

3. FAD nucleotidohydrolase (rxn00121_c0), EC 3.6.1.23, 3.6.1.9
   H2O + FAD -> 2 H+ + AMP + FMN  (cytosol)
   Genes: AP009256_1_1045 or AP009256_1_1469

4. Adenosine 5'-monophosphate phosphohydrolase (rxn00132_c0), EC 3.1.3.5
   H2O + AMP -> Phosphate + Adenosine  (cytosol)
   Genes: AP009256_1_1597

5. UDP-glucose glucophosphohydrolase (rxn00212_c0), EC 3.6.1.23, 3.6.1.9
   H2O + UDP-glucose -> 2 H+ + UMP + Glucose-1-phosphate  (cytosol)
   Genes: AP009256_1_1045 or AP009256_1_1469

6. Uridine 5'-monophosphate phosphohydrolase (rxn00708_c0), EC 3.1.3.5
   H2O + UMP -> Phosphate + Uridine  (cytosol)
   Genes: AP009256_1_1597

7. GTP diphosphohydrolase (diphosphate-forming) (rxn00301_c0), EC 3.6.1.23, 3.6.1.9
   H2O + GTP -> PPi + 2 H+ + GMP  (cytosol)
   Genes: AP009256_1_1045 or AP009256_1_1469

8. Guanosine 5'-monophosphate phosphohydrolase (rxn00913_c0), EC 3.1.3.5
   H2O + GMP -> Phosphate + Guanosine  (cytosol)
   Genes: AP009256_1_1597

9. 3'-phosphoadenylyl-sulfate sulfohydrolase (rxn00359_c0), EC 3.6.1.23, 3.6.1.9
   H2O + 3-phosphoadenylylsulfate -> 2 H+ + Adenosine 3-5-bisphosphate + Sulfate  (cytosol)
   Genes: AP009256_1_1045 or AP009256_1_1469

10. Cytidine-5'-monophosphate phosphohydrolase (rxn00363_c0), EC 3.1.3.5
   H2O + CMP -> Phosphate + Cytidine  (cytosol)
   Genes: AP009256_1_1597

11. Uridine triphosphate pyrophosphohydrolase (rxn00463_c0), EC 3.6.1.23, 3.6.1.9
   H2O + UTP -> PPi + 2 H+ + UMP  (cytosol)
   Genes: AP009256_1_1045 or AP009256_1_1469

12. Inosine 5'-triphosphate pyrophosphohydrolase (rxn00514_c0), EC 3.6.1.23, 3.6.1.9
   H2O + ITP -> PPi + 2 H+ + IMP  (cytosol)
   Genes: AP009256_1_1045 or AP009256_1_1469

13. Inosine 5'-monophosphate phosphohydrolase (rxn00831_c0), EC 3.1.3.5
   H2O + IMP -> Phosphate + Inosine  (cytosol)
   Genes: AP009256_1_1597

14. Thymidylate 5'-phosphohydrolase (rxn01145_c0), EC 3.1.3.5
   H2O + dTMP -> Phosphate + Thymidine  (cytosol)
   Genes: AP009256_1_1597

15. 2'-Deoxycytidine 5'-monophosphate phosphohydrolase (rxn01218_c0), EC 3.1.3.5
   H2O + dCMP -> Phosphate + Deoxycytidine  (cytosol)
   Genes: AP009256_1_1597

16. 2'-Deoxyguanosine 5'-triphosphate diphosphohydrolase (rxn01351_c0), EC 3.6.1.23, 3.6.1.9
   H2O + dGTP -> PPi + 2 H+ + dGMP  (cytosol)
   Genes: AP009256_1_1045 or AP009256_1_1469

17. 2'-Deoxyguanosine 5'-monophosphate phosphohydrolase (rxn01445_c0), EC 3.1.3.5
   H2O + dGMP -> Phosphate + Deoxyguanosine  (cytosol)
   Genes: AP009256_1_1597

18. 2'-Deoxyadenosine 5'-monophosphate phosphohydrolase (rxn01507_c0), EC 3.1.3.5
   H2O + dAMP -> Phosphate + Deoxyadenosine  (cytosol)
   Genes: AP009256_1_1597

19. dUTP nucleotidohydrolase (rxn01519_c0), EC 3.6.1.23, 3.6.1.9
   H2O + dUTP -> PPi + 2 H+ + dUMP  (cytosol)
   Genes: AP009256_1_1045 or AP009256_1_1469

20. 2'-Deoxyuridine 5'-monophosphate phosphohydrolase (rxn01521_c0), EC 3.1.3.5
   H2O + dUMP -> Phosphate + Deoxyuridine  (cytosol)
   Genes: AP009256_1_1597

21. XTP pyrophosphohydrolase (rxn01962_c0), EC 3.6.1.23, 3.6.1.9
   H2O + XTP -> PPi + 2 H+ + XMP  (cytosol)
   Genes: AP009256_1_1045 or AP009256_1_1469

22. Xanthosine 5'-phosphate phosphohydrolase (rxn01961_c0), EC 3.1.3.5
   H2O + XMP -> Phosphate + Xanthosine  (cytosol)
   Genes: AP009256_1_1597

23. Deamino-NAD+ nucleotidohydrolase (rxn02154_c0), EC 3.6.1.23, 3.6.1.9
   H2O + Deamido-NAD -> 2 H+ + AMP + Nicotinate ribonucleotide  (cytosol)
   Genes: AP009256_1_1045 or AP009256_1_1469

24. Nicotinate D-ribonucleotide phosphohydrolase (rxn02400_c0), EC 3.1.3.5
   H2O + Nicotinate ribonucleotide -> Phosphate + Nicotinate D-ribonucleoside  (cytosol)
   Genes: AP009256_1_1597

25. Dephospho-CoA nucleotidohydrolase (rxn02176_c0), EC 3.6.1.23, 3.6.1.9
   H2O + Dephospho-CoA -> 2 H+ + AMP + Phosphopantetheine  (cytosol)
   Genes: AP009256_1_1045 or AP009256_1_1469

26. 2'-Deoxyinosine-5'-triphosphate pyrophosphohydrolase (rxn02518_c0), EC 3.6.1.23, 3.6.1.9
   H2O + dITP -> PPi + 2 H+ + dIMP  (cytosol)
   Genes: AP009256_1_1045 or AP009256_1_1469

27. 5'-nucleotidase (dIMP) (rxn09010_c0), EC 3.1.3.5
   H2O + dIMP -> Phosphate + Deoxyinosine  (cytosol)
   Genes: AP009256_1_1597

28. 5'-ribonucleotide phosphohydrolase (rxn05050_c0), EC 3.1.3.5
   H2O + 5'-Ribonucleotide -> Phosphate + H+ + Ribonucleoside  (cytosol)
   Genes: AP009256_1_1597

29. Dinucleotide nucleotidohydrolase (rxn05763_c0), EC 3.6.1.23, 3.6.1.9
   H2O + Dinucleotide -> 2 Mononucleotide  (cytosol)
   Genes: AP009256_1_1045 or AP009256_1_1469

30. inosine triphosphate pyrophosphatase (rxn11771_c0), EC 3.6.1.23, 3.6.1.9
   H2O + 6-Thioinosine-5'-triphosphate -> PPi + H+ + 6-Thioinosine 5'-monophosphate  (cytosol)
   Genes: AP009256_1_1045 or AP009256_1_1469

Genes: AP009256_1_1045, AP009256_1_1469, AP009256_1_1597